AGORA2 Bacillus cereus BAG2O 2: Isoquinoline alkaloid biosynthesis
Organism: Bacillus cereus BAG2O 2
3 reactions and 3 genes.

- S-Adenosyl-L-methionine + Phospholipid olefinic fatty acid ⇌ S-Adenosyl-L-homocysteine + H+ + Phospholipid methylene fatty acid in the cytosol. S-Adenosyl-L-methionine:unsaturated-phospholipid methyltransferase, encoded by ICQ_RS06750.
- Avermectin B2a aglycone + S-Adenosyl-L-methionine ⇌ S-Adenosyl-L-homocysteine + Avermectin A2a aglycone + H+ in the cytosol. S-Adenosyl-L-methionine: Avermectin B2a aglycone methyltransferase, encoded by ICQ_RS05210 or WP_000428841.1.
- S-Adenosyl-L-methionine + Epinorgalanthamine ⇌ S-Adenosyl-L-homocysteine + Galanthamine + H+ in the cytosol. S-adenosyl-L-homocysteine:Norgalanthamine N-methyltransferase, encoded by WP_000428841.1 or ICQ_RS05210.

Genes: ICQ_RS06750, ICQ_RS05210, WP_000428841.1